One subsystem of Path2Models BMID000000140495, a genome-scale metabolic model of Synechococcus sp. (strain ATCC 27144 / PCC 6301 / SAUG 1402/1): 12 reactions and 10 genes.
The model assigns no subsystems; reactions are grouped by the KEGG pathway of their KEGG reaction, so a group may be only a fragment of its pathway. Arrows are two-way because the pipeline did not curate directions.

- alpha-D-glucose 6-phosphate(2-) <=> alpha-D-glucose 1-phosphate(2-) in the intracellular. alpha-D-Glucose 1-phosphate 1,6-phosphomutase (EC 5.4.2.10, 5.4.2.2, 5.4.2.5, 5.4.2.6, 5.4.2.8), encoded by syc1350_d or MetaCyc_GCDQ_289_MONOMER or MetaCyc_GCDQ_1380_MONOMER.
- alpha-D-galactose 1-phosphate(2-) + UDP-D-glucose(2-) <=> alpha-D-glucose 1-phosphate(2-) + UDP-alpha-D-galactose in the intracellular. UDP-glucose:alpha-D-galactose-1-phosphate uridylyltransferase (EC 2.7.7.12), no gene assigned.
- H(+) + diphosphate(3-) + UDP-D-glucose(2-) <=> H(+) + UTP (3-) + alpha-D-glucose 1-phosphate(2-) in the intracellular. UTP:alpha-D-glucose-1-phosphate uridylyltransferase (EC 2.7.7.9), encoded by MetaCyc_GCDQ_2178_MONOMER.
- 2 H(+) + D-tagatose 1,6-bisphosphate + UDP <=> UTP (3-) + D-tagatofuranose 6-phosphate(2-) in the intracellular. UTP:D-Tagatose 6-phosphate 1-phosphotransferase (EC 2.7.1.11), encoded by syc0931_d.
- H(+) + D-tagatose 1,6-bisphosphate + ADP <=> ATP + D-tagatofuranose 6-phosphate(2-) in the intracellular. ATP:D-tagatose-6-phosphate 1-phosphotransferase (EC 2.7.1.11, 2.7.1.144, 2.7.1.145, 2.7.1.56), encoded by syc0931_d.
- 2 H(+) + D-tagatose 1,6-bisphosphate + CDP <=> CTP(3-) + D-tagatofuranose 6-phosphate(2-) in the intracellular. CTP:D-Tagatose 6-phosphate 1-phosphotransferase (EC 2.7.1.11), encoded by syc0931_d.
- 2 H(+) + D-tagatose 1,6-bisphosphate + IDP <=> ITP(3-) + D-tagatofuranose 6-phosphate(2-) in the intracellular. ITP:D-Tagatose 6-phosphate 1-phosphotransferase (EC 2.7.1.11), encoded by syc0931_d.
- UDP-D-glucose(2-) <=> UDP-alpha-D-galactose in the intracellular. UDP-glucose 4-epimerase (EC 5.1.3.2), encoded by syc1193_c or MetaCyc_GCDQ_1220_MONOMER.
- UDP-alpha-D-galactose <=> UDP-alpha-D-galactofuranose in the intracellular. UDP-D-galactopyranose furanomutase (EC 5.4.99.9), no gene assigned.
- H(+) + alpha-D-glucose 6-phosphate(2-) + ADP <=> ATP + alpha-D-glucose in the intracellular. ATP:alpha-D-glucose 6-phosphotransferase (EC 2.7.1.1, 2.7.1.2), encoded by syc1291_c or syc1981_c.
- H2O + alpha-D-glucose 6-phosphate(2-) <=> phosphate + alpha-D-glucose in the intracellular. alpha-D-Glucose 6-phosphate phosphohydrolase (EC 3.1.3.9), encoded by syc1291_c or syc1981_c.
- H2O + N-acetyl-D-galactosamine 6-phosphate <=> acetate + D-galactosamine 6-phosphate in the intracellular. N-acetyl-D-galactosamine 6-phosphate amidohydrolase (EC 3.5.1.25), encoded by MetaCyc_GCDQ_1102_MONOMER.

Genes: syc1350_d, MetaCyc_GCDQ_289_MONOMER, MetaCyc_GCDQ_1380_MONOMER, syc1291_c, syc1981_c, syc0931_d, syc1193_c, MetaCyc_GCDQ_1220_MONOMER, MetaCyc_GCDQ_1102_MONOMER, MetaCyc_GCDQ_2178_MONOMER

Subsystem: Galactose metabolism